Tetracycline biosynthesis in Thioflavicoccus mobilis 8321
Subsystem of Path2Models BMID000000142201, a genome-scale metabolic model of Thioflavicoccus mobilis 8321. It holds 1 reaction and 4 genes.
The model assigns no subsystems; reactions are grouped by the KEGG pathway of their KEGG reaction, so a group may be only a fragment of its pathway. Arrows are two-way because the pipeline did not curate directions.

reaction | equation | compartment | EC | gene rule | PMID
MNXR358_i: Acetyl-CoA:carbon-dioxide ligase (ADP-forming) | H(+) + malonyl-CoA(5-) + ADP + phosphate ⇌ acetyl-CoA(4-) + ATP + bicarbonate | intracellular | 6.4.1.2 | Thimo_0182 or Thimo_0183 or Thimo_0934 or Thimo_2647 | -